Ascorbate and aldarate metabolism in Escherichia coli O26 H11 str CVM10021
Subsystem of AGORA2 Escherichia coli O26 H11 str CVM10021, a genome-scale metabolic model of Escherichia coli O26 H11 str CVM10021, version 2.01. It holds 6 reactions and 4 genes.

1. L-ascorbate 6-phosphate lactonase (ASCBPL), EC 3.1.1.-
   L-ascorbate-6-phosphate + H2O → 3-keto-L-gulonate-6-phosphate + H+  (cytosol)
   Genes: BC55_RS15920
   MetaNetX MNXR68413

2. galactarate dehydratase (GALCTD), EC 4.2.1.42
   D-Galactarate → 5-Dehydro-4-deoxy-D-glucarate + H2O  (cytosol)
   Genes: BC55_RS18595
   MetaNetX MNXR2498

3. 5-dehydro-4-deoxyglucarate aldolase (GLCRAL), EC 4.1.2.20
   5-Dehydro-4-deoxy-D-glucarate → 2-Hydroxy-3-oxopropanoate + Pyruvate  (cytosol)
   Genes: BC55_RS18585
   MetaNetX MNXR2674

4. 2-dehydro-3-deoxyglucarate aldolase (EC 4.1.2.20) (2DH3DGLCA)
   2-Hydroxy-3-oxopropanoate + Pyruvate ⇌ 2-Dehydro-3-deoxy-D-glucarate  (cytosol)
   Genes: BC55_RS18585
   MetaNetX MNXR6097

5. glucarate dehydratase (GLCRD), EC 4.2.1.40
   D-glucarate(2-) → 5-Dehydro-4-deoxy-D-glucarate + H2O  (cytosol)
   Genes: BC55_RS14290
   MetaNetX MNXR2675

6. D-glucarate hydro-lyase (GLCRHL), EC 4.2.1.40
   D-glucarate(2-) → 2-Dehydro-3-deoxy-D-glucarate + H2O  (cytosol)
   Genes: BC55_RS14290
   MetaNetX MNXR17798